Cardiolipin Biosynthesis CL(18:0/20:2(11Z,14Z)/16:0/22:6(4Z,7Z,10Z,13Z,16Z,19Z)) (SMP0213008)

Organism: Homo sapiens
Category: Metabolite Pathway / Metabolic

Summary:
Cardiolipin (CL) is an important component of the inner mitochondrial membrane where it constitutes about 20% of the total lipid composition. It is essential for the optimal function of numerous enzymes that are involved in mitochondrial energy metabolism (Wikipedia). Cardiolipin biosynthesis occurs mainly in the mitochondria, but there also exists an alternative synthesis route for CDP-diacylglycerol that takes place in the endoplasmic reticulum. This second route may supplement this pathway. All membrane-localized enzymes are coloured dark green in the image. First, dihydroxyacetone phosphate (or glycerone phosphate) from glycolysis is used by the cytosolic enzyme glycerol-3-phosphate dehydrogenase [NAD(+)] to synthesize sn-glycerol 3-phosphate. Second, the mitochondrial outer membrane enzyme glycerol-3-phosphate acyltransferase esterifies an acyl-group to the sn-1 position of sn-glycerol 3-phosphate to form 1-acyl-sn-glycerol 3-phosphate (lysophosphatidic acid or LPA). Third, the enzyme 1-acyl-sn-glycerol-3-phosphate acyltransferase converts LPA into phosphatidic acid (PA or 1,2-diacyl-sn-glycerol 3-phosphate) by esterifying an acyl-group to the sn-2 position of the glycerol backbone. PA is then transferred to the inner mitochondrial membrane to continue cardiolipin synthesis. Fourth, magnesium-dependent phosphatidate cytidylyltransferase catalyzes the conversion of PA into CDP-diacylglycerol. Fifth, CDP-diacylglycerol--glycerol-3-phosphate 3-phosphatidyltransferase synthesizes phosphatidylglycerophosphate (PGP). Sixth, phosphatidylglycerophosphatase and protein-tyrosine phosphatase dephosphorylates PGP to form phosphatidylglycerol (PG). Last, cardiolipin synthase catalyzes the synthesis of cardiolipin by transferring a phosphatidyl group from a second CDP-diacylglycerol to PG. It requires a divalent metal cation cofactor.

Proteins:
Glycerol-3-phosphate dehydrogenase [NAD(+)], cytoplasmic (GPD1, P21695); 1-Acyl-sn-glycerol-3-phosphate acyltransferase epsilon (AGPAT5, Q9NUQ2); Phosphatidate cytidylyltransferase 2 (CDS2, O95674); CDP-diacylglycerol--glycerol-3-phosphate 3-phosphatidyltransferase, mitochondrial (PGS1, Q32NB8); Phosphatidylglycerophosphatase and protein-tyrosine phosphatase 1 (PTPMT1, Q8WUK0); Cardiolipin synthase (CRLS1, Q9UJA2); Glycerol-3-phosphate acyltransferase

Genes in the diagram:
GPAM

Metabolites:
CDP-DG(16:0/22:6(4Z,7Z,10Z,13Z,16Z,19Z)); Coenzyme A; Cytidine monophosphate; Cytidine triphosphate; Dihydroxyacetone phosphate; Eicosadienoyl-CoA; Glycerol 3-phosphate; Heptadecanoyl-CoA; Hydrogen Ion; LysoPA(18:0/0:0); NAD; NADH; PA(18:0/20:2(11Z,14Z)); PG(16:0/16:0); Phosphate; Pyrophosphate; Water

Reactions among these elements:
1. Dihydroxyacetone phosphate + NADH => Glycerol 3-phosphate + NAD; catalyst: Glycerol-3-phosphate dehydrogenase [NAD(+)], cytoplasmic (GPD1)
2. LysoPA(18:0/0:0) + Eicosadienoyl-CoA => Coenzyme A + PA(18:0/20:2(11Z,14Z)); catalyst: 1-Acyl-sn-glycerol-3-phosphate acyltransferase epsilon

References:
PMID 16678169, PMID 21173190, PMID 22409430, PMID 18238778, PMID 24549054, PMID 7772607, PMID 14702039, PMID 17974005